pcSecPichia_NG (edkerk/pcSecYeastSpecies): Reactions with no subsystem (part 100 of 116)
Organism: Komagataella phaffii GS115
18053 reactions and 849 genes.

16386. r_PAS_chr1-1_0367_subunit_degradation
   456 H2O + 456 ATP + PAS_chr1-1_0367_subunit => 456 H+ + 456 Phosphate + 18 L-Glutamine + 22 L-Glutamate + 456 ADP + 9 L-Methionine + 33 L-Serine + 15 L-Alanine + 18 L-Aspartate + 26 Glycine + 18 L-Asparagine + 10 L-Arginine + L-Tryptophan + 18 L-Phenylalanine + 31 L-Lysine + 10 L-Tyrosine + 23 L-Threonine + 4 L-Cysteine + 33 L-Leucine + 4 L-Histidine + 20 L-Valine + 23 L-Proline + 16 L-Isoleucine  (cytoplasm)

16387. PAS_chr1-1_0437_Post_translation_PSTA_sec_RAC_complex
   PAS_chr1-1_0437_peptide => PAS_chr1-1_0437_translocate_1  (cytoplasm)

16388. PAS_chr1-1_0437_Post_translation_PSTA_sec_Ssa1_Ydj1_Snl1_complex
   H2O + ATP + PAS_chr1-1_0437_translocate_1 => H+ + Phosphate + ADP + PAS_chr1-1_0437_translocate_2  (cytoplasm)

16389. PAS_chr1-1_0437_Post_translation_PSTA_sec_SEC61SEC63C_complex
   PAS_chr1-1_0437_translocate_2 => PAS_chr1-1_0437_translocate_3  (cytoplasm)

16390. PAS_chr1-1_0491_Post_translation_PSTA_sec_RAC_complex
   PAS_chr1-1_0491_peptide => PAS_chr1-1_0491_translocate_1  (cytoplasm)

16391. PAS_chr1-1_0491_Post_translation_PSTA_sec_Ssa1_Ydj1_Snl1_complex
   H2O + ATP + PAS_chr1-1_0491_translocate_1 => H+ + Phosphate + ADP + PAS_chr1-1_0491_translocate_2  (cytoplasm)

16392. PAS_chr1-1_0491_Post_translation_PSTA_sec_SEC61SEC63C_complex
   PAS_chr1-1_0491_translocate_2 => PAS_chr1-1_0491_translocate_3  (cytoplasm)

16393. PAS_chr1-1_0491_OG_EROG_Pmt2p_Pmt5p_Pmt1p_Pmt6p_Pmt4p_complex ER O-glycosylation
   Dolichyl phosphate D-mannose + PAS_chr1-1_0491 => Dolichyl phosphate + PAS_chr1-1_0491_OG_M1  (endoplasmic reticulum)

16394. PAS chr1-1 0491 OG M1 ERAD misfold sec Kar2p complex
   3 ATP + 3 H2O + PAS_chr1-1_0491_OG_M1 => 3 ADP + 3 Phosphate + 3 H+ + PAS_chr1-1_0491_OG_M1_misf  (endoplasmic reticulum)

16395. PAS chr1-1 0491 OG M1 ERAD2B
   PAS_chr1-1_0491_OG_M1_misf => PAS_chr1-1_0491_OG_M1_misf_G1  (endoplasmic reticulum)

16396. PAS_chr1-1_0491_OG_M1_ER no real function3
   PAS_chr1-1_0491_OG_M1_misf_G1 => PAS_chr1-1_0491_OG_M1_misf_G2  (endoplasmic reticulum)

16397. PAS_chr1-1_0491_OG_M1_ER no real function4
   PAS_chr1-1_0491_OG_M1_misf_G2 => PAS_chr1-1_0491_OG_M1_misf_G3  (endoplasmic reticulum)

16398. PAS chr1-1 0491 OG M1 GPImisfoldII
   PAS_chr1-1_0491_OG_M1_misf_G3 => PAS_chr1-1_0491_OG_M1_misf_G4  (endoplasmic reticulum)

16399. PAS chr1-1 0491 OG M1 sec Ubc6p Ubc7p Hrd1p Hrd3p Der1p complex
   PAS_chr1-1_0491_OG_M1_misf_G4 => PAS_chr1-1_0491_OG_M1_misf_G5  (endoplasmic reticulum)

16400. PAS chr1-1 0491 OG M1 ERADM2 sec Ubc6p Ubc7p Doa10p complex
   PAS_chr1-1_0491_OG_M1_misf_G4 => PAS_chr1-1_0491_OG_M1_misf_G5  (endoplasmic reticulum)

16401. PAS chr1-1 0491 OG M1 cycle accumulation
   PAS_chr1-1_0491_OG_M1_misf => PAS_chr1-1_0491_OG_M1_misf2  (endoplasmic reticulum)

16402. PAS chr1-1 0491 OG M1 cycle accumulation sec acc kar2p complex
   30 ATP + 30 H2O + PAS_chr1-1_0491_OG_M1_misf2 => 30 ADP + 30 Phosphate + 30 H+ + PAS_chr1-1_0491_OG_M1_misfolding_acc  (endoplasmic reticulum)

16403. PAS_chr1-1_0491_OG_M1_COPII_TransM_ERGL1B_sec_Sec12p_Sar1p_Sec23p_Sec24p_Bet1p_Bos1p_complex Pre budding complex forming for soluble proteins
   H2O + GTP + PAS_chr1-1_0491_OG_M1 => Phosphate + H+ + GDP + PAS_chr1-1_0491_OG_M1_COP_coated  (endoplasmic reticulum)

16404. PAS_chr1-1_0491_OG_M1_COPII_TransM_ERGL1B_sec_Sec12p_Sar1p_Shl23p_Lst1p_Bet1p_Bos1p_complex Pre budding complex forming for soluble proteins
   H2O + GTP + PAS_chr1-1_0491_OG_M1 => Phosphate + H+ + GDP + PAS_chr1-1_0491_OG_M1_COP_coated  (endoplasmic reticulum)

16405. PAS_chr1-3_0053 folding into c
   PAS_chr1-3_0053_peptide => PAS_chr1-3_0053_folding  (cytoplasm)

16406. PAS_chr1-3_0053 Misfolding
   PAS_chr1-3_0053_folding => PAS_chr1-3_0053_misfolding  (cytoplasm)

16407. PAS_chr1-3_0053 Misfolding
   PAS_chr1-3_0053_misfolding => PAS_chr1-3_0053_subunit  (cytoplasm)

16408. r_PAS_chr1-3_0053_subunit_degradation
   466 H2O + 466 ATP + PAS_chr1-3_0053_subunit => 466 H+ + 466 Phosphate + 11 L-Glutamine + 27 L-Glutamate + 466 ADP + 8 L-Methionine + 30 L-Serine + 23 L-Alanine + 23 L-Aspartate + 15 Glycine + 18 L-Asparagine + 26 L-Arginine + 7 L-Tryptophan + 16 L-Phenylalanine + 28 L-Lysine + 13 L-Tyrosine + 12 L-Threonine + 16 L-Cysteine + 36 L-Leucine + 9 L-Histidine + 19 L-Valine + 12 L-Proline + 11 L-Isoleucine  (cytoplasm)

16409. PAS_chr1-3_0057 folding into c
   PAS_chr1-3_0057_peptide => PAS_chr1-3_0057_folding  (cytoplasm)

16410. PAS_chr1-3_0057 Misfolding
   PAS_chr1-3_0057_folding => PAS_chr1-3_0057_misfolding  (cytoplasm)

16411. PAS_chr1-3_0057 Misfolding
   PAS_chr1-3_0057_misfolding => PAS_chr1-3_0057_subunit  (cytoplasm)

16412. r_PAS_chr1-3_0057_subunit_degradation
   375 H2O + 375 ATP + PAS_chr1-3_0057_subunit => 375 H+ + 375 Phosphate + 9 L-Glutamine + 17 L-Glutamate + 375 ADP + 2 L-Methionine + 26 L-Serine + 24 L-Alanine + 21 L-Aspartate + 23 Glycine + 12 L-Asparagine + 10 L-Arginine + 15 L-Tryptophan + 7 L-Phenylalanine + 20 L-Lysine + 6 L-Tyrosine + 11 L-Threonine + 5 L-Cysteine + 18 L-Leucine + 9 L-Histidine + 25 L-Valine + 10 L-Proline + 20 L-Isoleucine  (cytoplasm)

16413. PAS_chr1-3_0080_Post_translation_PSTA_sec_RAC_complex
   PAS_chr1-3_0080_peptide => PAS_chr1-3_0080_translocate_1  (cytoplasm)

16414. PAS_chr1-3_0080_Post_translation_PSTA_sec_Ssa1_Ydj1_Snl1_complex
   H2O + ATP + PAS_chr1-3_0080_translocate_1 => H+ + Phosphate + ADP + PAS_chr1-3_0080_translocate_2  (cytoplasm)

16415. PAS_chr1-3_0080_Post_translation_PSTA_sec_SEC61SEC63C_complex
   PAS_chr1-3_0080_translocate_2 => PAS_chr1-3_0080_translocate_3  (cytoplasm)

16416. PAS_chr1-3_0091_Post_translation_PSTA_sec_RAC_complex
   PAS_chr1-3_0091_peptide => PAS_chr1-3_0091_translocate_1  (cytoplasm)

16417. PAS_chr1-3_0091_Post_translation_PSTA_sec_Ssa1_Ydj1_Snl1_complex
   H2O + ATP + PAS_chr1-3_0091_translocate_1 => H+ + Phosphate + ADP + PAS_chr1-3_0091_translocate_2  (cytoplasm)

16418. PAS_chr1-3_0091_Post_translation_PSTA_sec_SEC61SEC63C_complex
   PAS_chr1-3_0091_translocate_2 => PAS_chr1-3_0091_translocate_3  (cytoplasm)

16419. PAS_chr1-3_0091_ERNG_NG_OSTC_complex ER N-glycosylation
   2 (Glc)3(GlcNAc)2(Man)9(PP-Dol)1 + PAS_chr1-3_0091 => 2 Dolichyl phosphate + PAS_chr1-3_0091_G3M9  (endoplasmic reticulum)

16420. PAS_chr1-3_0091_ERNG_FLI_NG_Cwh41p_complex ER Glycan trimming I
   2 H2O + PAS_chr1-3_0091_G3M9 => 2 D-Glucose + PAS_chr1-3_0091_G2M9  (endoplasmic reticulum)

16421. PAS_chr1-3_0091_ERNG_FLII_NG_Rot2p_complex ER Glycan trimming II
   2 H2O + PAS_chr1-3_0091_G2M9 => 2 D-Glucose + PAS_chr1-3_0091_G1M9  (endoplasmic reticulum)

16422. PAS_chr1-3_0091_ERNG_FLIII_NG_Rot2p_complex ER Glycan trimming III
   2 H2O + PAS_chr1-3_0091_G1M9 => 2 D-Glucose + PAS_chr1-3_0091_M9  (endoplasmic reticulum)

16423. PAS_chr1-3_0091_ERNG_FLIV_NG_Mns1p_complex ER demanosylation I
   2 H2O + PAS_chr1-3_0091_M9 => 2 D-Mannose + PAS_chr1-3_0091_M8  (endoplasmic reticulum)

16424. PAS_chr1-3_0091_M8_s_COPII_normal_ERGL1A_sec_Sec12p_Sar1p_Sec23p_Sec24p_Erv29p_Bet1p_Bos1p_complex Pre budding complex forming for soluble proteins
   H2O + GTP + PAS_chr1-3_0091_M8 => Phosphate + H+ + GDP + PAS_chr1-3_0091_M8_COP_coated  (endoplasmic reticulum)

16425. PAS_chr1-3_0091_M8_s_COPII_normal_ERGL1A_sec_Sec12p_Sar1p_Shl23p_Lst1p_Erv29p_Bet1p_Bos1p_complex Pre budding complex forming for soluble proteins
   H2O + GTP + PAS_chr1-3_0091_M8 => Phosphate + H+ + GDP + PAS_chr1-3_0091_M8_COP_coated  (endoplasmic reticulum)

16426. PAS chr1-3 0091 M9 ERAD misfold sec Kar2p complex
   6 ATP + 6 H2O + PAS_chr1-3_0091_M9 => 6 ADP + 6 Phosphate + 6 H+ + PAS_chr1-3_0091_M9_misf  (endoplasmic reticulum)

16427. PAS chr1-3 0091 M9 ERAD2B
   PAS_chr1-3_0091_M9_misf => PAS_chr1-3_0091_M9_misf_G1  (endoplasmic reticulum)

16428. PAS_chr1-3_0091_M9_ER demanosylation_s_ERAD3A_sec_Mns1p_complex
   2 H2O + PAS_chr1-3_0091_M9_misf_G1 => 2 D-Mannose + PAS_chr1-3_0091_M9_misf_G2  (endoplasmic reticulum)

16429. PAS_chr1-3_0091_M9_ERNG_FL_NG_Htm1p_Pdi1P complex ER demanosylation
   2 H2O + PAS_chr1-3_0091_M9_misf_G2 => 2 D-Mannose + PAS_chr1-3_0091_M9_misf_G3  (endoplasmic reticulum)

16430. PAS chr1-3 0091 M9 GPImisfoldII
   PAS_chr1-3_0091_M9_misf_G3 => PAS_chr1-3_0091_M9_misf_G4  (endoplasmic reticulum)

16431. PAS_chr1-3_0091_M9_Survaliancecplx formation of misfoled protein_Yos9p_Hrd3p_Hrd1p_Usa1p_Der1p
   PAS_chr1-3_0091_M9_misf_G4 => PAS_chr1-3_0091_M9_misf_G5  (endoplasmic reticulum)

16432. PAS chr1-3 0091 M9 cycle accumulation
   PAS_chr1-3_0091_M9_misf => PAS_chr1-3_0091_M9_misf2  (endoplasmic reticulum)

16433. PAS chr1-3 0091 M9 cycle accumulation sec acc kar2p complex
   60 ATP + 60 H2O + PAS_chr1-3_0091_M9_misf2 => 60 ADP + 60 Phosphate + 60 H+ + PAS_chr1-3_0091_M9_misfolding_acc  (endoplasmic reticulum)

16434. PAS_chr1-3_0140 folding into c
   PAS_chr1-3_0140_peptide => PAS_chr1-3_0140_folding  (cytoplasm)

16435. PAS_chr1-3_0140 Misfolding
   PAS_chr1-3_0140_folding => PAS_chr1-3_0140_misfolding  (cytoplasm)

16436. PAS_chr1-3_0140 Misfolding
   PAS_chr1-3_0140_misfolding => PAS_chr1-3_0140_subunit  (cytoplasm)

16437. r_PAS_chr1-3_0140_subunit_degradation
   197 H2O + 197 ATP + PAS_chr1-3_0140_subunit => 197 H+ + 197 Phosphate + 9 L-Glutamine + 13 L-Glutamate + 197 ADP + 5 L-Methionine + 6 L-Serine + 7 L-Alanine + 11 L-Aspartate + 5 Glycine + 5 L-Asparagine + 8 L-Arginine + L-Tryptophan + 5 L-Phenylalanine + 15 L-Lysine + 9 L-Tyrosine + 5 L-Threonine + 2 L-Cysteine + 21 L-Leucine + 3 L-Histidine + 10 L-Valine + 13 L-Isoleucine  (cytoplasm)

16438. PAS_chr1-3_0161_Post_translation_PSTB_sec_Sgt2_Get4_Get5_complex
   PAS_chr1-3_0161_peptide => PAS_chr1-3_0161_translocate_1  (cytoplasm)

16439. PAS_chr1-3_0161_Post_translation_PSTB_sec_Get3_complex
   H2O + ATP + PAS_chr1-3_0161_translocate_1 => H+ + Phosphate + ADP + PAS_chr1-3_0161_translocate_2  (cytoplasm)

16440. PAS_chr1-3_0202_Post_translation_PSTA_sec_RAC_complex
   PAS_chr1-3_0202_peptide => PAS_chr1-3_0202_translocate_1  (cytoplasm)

16441. PAS_chr1-3_0202_Post_translation_PSTA_sec_Ssa1_Ydj1_Snl1_complex
   H2O + ATP + PAS_chr1-3_0202_translocate_1 => H+ + Phosphate + ADP + PAS_chr1-3_0202_translocate_2  (cytoplasm)

16442. PAS_chr1-3_0202_Post_translation_PSTA_sec_SEC61SEC63C_complex
   PAS_chr1-3_0202_translocate_2 => PAS_chr1-3_0202_translocate_3  (cytoplasm)

16443. PAS_chr1-3_0202_OG_EROG_Pmt2p_Pmt5p_Pmt1p_Pmt6p_Pmt4p_complex ER O-glycosylation
   Dolichyl phosphate D-mannose + PAS_chr1-3_0202 => Dolichyl phosphate + PAS_chr1-3_0202_OG_M1  (endoplasmic reticulum)

16444. PAS chr1-3 0202 OG M1 ERAD misfold sec Kar2p complex
   12 ATP + 12 H2O + PAS_chr1-3_0202_OG_M1 => 12 ADP + 12 Phosphate + 12 H+ + PAS_chr1-3_0202_OG_M1_misf  (endoplasmic reticulum)

16445. PAS chr1-3 0202 OG M1 ERAD2B
   PAS_chr1-3_0202_OG_M1_misf => PAS_chr1-3_0202_OG_M1_misf_G1  (endoplasmic reticulum)

16446. PAS_chr1-3_0202_OG_M1_ER no real function3
   PAS_chr1-3_0202_OG_M1_misf_G1 => PAS_chr1-3_0202_OG_M1_misf_G2  (endoplasmic reticulum)

16447. PAS_chr1-3_0202_OG_M1_ER no real function4
   PAS_chr1-3_0202_OG_M1_misf_G2 => PAS_chr1-3_0202_OG_M1_misf_G3  (endoplasmic reticulum)

16448. PAS chr1-3 0202 OG M1 GPImisfoldII
   PAS_chr1-3_0202_OG_M1_misf_G3 => PAS_chr1-3_0202_OG_M1_misf_G4  (endoplasmic reticulum)

16449. PAS chr1-3 0202 OG M1 sec Ubc6p Ubc7p Hrd1p Hrd3p Der1p complex
   PAS_chr1-3_0202_OG_M1_misf_G4 => PAS_chr1-3_0202_OG_M1_misf_G5  (endoplasmic reticulum)

16450. PAS chr1-3 0202 OG M1 ERADM2 sec Ubc6p Ubc7p Doa10p complex
   PAS_chr1-3_0202_OG_M1_misf_G4 => PAS_chr1-3_0202_OG_M1_misf_G5  (endoplasmic reticulum)

16451. PAS chr1-3 0202 OG M1 cycle accumulation
   PAS_chr1-3_0202_OG_M1_misf => PAS_chr1-3_0202_OG_M1_misf2  (endoplasmic reticulum)

16452. PAS chr1-3 0202 OG M1 cycle accumulation sec acc kar2p complex
   120 ATP + 120 H2O + PAS_chr1-3_0202_OG_M1_misf2 => 120 ADP + 120 Phosphate + 120 H+ + PAS_chr1-3_0202_OG_M1_misfolding_acc  (endoplasmic reticulum)

16453. PAS_chr1-3_0202_OG_M1_COPII_TransM_ERGL1B_sec_Sec12p_Sar1p_Sec23p_Sec24p_Bet1p_Bos1p_complex Pre budding complex forming for soluble proteins
   H2O + GTP + PAS_chr1-3_0202_OG_M1 => Phosphate + H+ + GDP + PAS_chr1-3_0202_OG_M1_COP_coated  (endoplasmic reticulum)

16454. PAS_chr1-3_0202_OG_M1_COPII_TransM_ERGL1B_sec_Sec12p_Sar1p_Shl23p_Lst1p_Bet1p_Bos1p_complex Pre budding complex forming for soluble proteins
   H2O + GTP + PAS_chr1-3_0202_OG_M1 => Phosphate + H+ + GDP + PAS_chr1-3_0202_OG_M1_COP_coated  (endoplasmic reticulum)

16455. PAS_chr1-3_0209_Post_translation_PSTB_sec_Sgt2_Get4_Get5_complex
   PAS_chr1-3_0209_peptide => PAS_chr1-3_0209_translocate_1  (cytoplasm)

16456. PAS_chr1-3_0209_Post_translation_PSTB_sec_Get3_complex
   H2O + ATP + PAS_chr1-3_0209_translocate_1 => H+ + Phosphate + ADP + PAS_chr1-3_0209_translocate_2  (cytoplasm)

16457. PAS_chr1-3_0236_Post_translation_PSTA_sec_RAC_complex
   PAS_chr1-3_0236_peptide => PAS_chr1-3_0236_translocate_1  (cytoplasm)

16458. PAS_chr1-3_0236_Post_translation_PSTA_sec_Ssa1_Ydj1_Snl1_complex
   H2O + ATP + PAS_chr1-3_0236_translocate_1 => H+ + Phosphate + ADP + PAS_chr1-3_0236_translocate_2  (cytoplasm)

16459. PAS_chr1-3_0236_Post_translation_PSTA_sec_SEC61SEC63C_complex
   PAS_chr1-3_0236_translocate_2 => PAS_chr1-3_0236_translocate_3  (cytoplasm)

16460. PAS_chr1-3_0236_ERNG_NG_OSTC_complex ER N-glycosylation
   (Glc)3(GlcNAc)2(Man)9(PP-Dol)1 + PAS_chr1-3_0236 => Dolichyl phosphate + PAS_chr1-3_0236_G3M9  (endoplasmic reticulum)

16461. PAS_chr1-3_0236_ERNG_FLI_NG_Cwh41p_complex ER Glycan trimming I
   H2O + PAS_chr1-3_0236_G3M9 => D-Glucose + PAS_chr1-3_0236_G2M9  (endoplasmic reticulum)

16462. PAS_chr1-3_0236_ERNG_FLII_NG_Rot2p_complex ER Glycan trimming II
   H2O + PAS_chr1-3_0236_G2M9 => D-Glucose + PAS_chr1-3_0236_G1M9  (endoplasmic reticulum)

16463. PAS_chr1-3_0236_ERNG_FLIII_NG_Rot2p_complex ER Glycan trimming III
   H2O + PAS_chr1-3_0236_G1M9 => D-Glucose + PAS_chr1-3_0236_M9  (endoplasmic reticulum)

16464. PAS_chr1-3_0236_ERNG_FLIV_NG_Mns1p_complex ER demanosylation I
   H2O + PAS_chr1-3_0236_M9 => D-Mannose + PAS_chr1-3_0236_M8  (endoplasmic reticulum)

16465. PAS_chr1-3_0236_M8_COPII_TransM_ERGL1B_sec_Sec12p_Sar1p_Sec23p_Sec24p_Bet1p_Bos1p_complex Pre budding complex forming for soluble proteins
   H2O + GTP + PAS_chr1-3_0236_M8 => Phosphate + H+ + GDP + PAS_chr1-3_0236_M8_COP_coated  (endoplasmic reticulum)

16466. PAS_chr1-3_0236_M8_COPII_TransM_ERGL1B_sec_Sec12p_Sar1p_Shl23p_Lst1p_Bet1p_Bos1p_complex Pre budding complex forming for soluble proteins
   H2O + GTP + PAS_chr1-3_0236_M8 => Phosphate + H+ + GDP + PAS_chr1-3_0236_M8_COP_coated  (endoplasmic reticulum)

16467. PAS chr1-3 0236 M9 ERAD misfold sec Kar2p complex
   5 ATP + 5 H2O + PAS_chr1-3_0236_M9 => 5 ADP + 5 Phosphate + 5 H+ + PAS_chr1-3_0236_M9_misf  (endoplasmic reticulum)

16468. PAS chr1-3 0236 M9 ERAD2B
   PAS_chr1-3_0236_M9_misf => PAS_chr1-3_0236_M9_misf_G1  (endoplasmic reticulum)

16469. PAS_chr1-3_0236_M9_ER demanosylation_s_ERAD3A_sec_Mns1p_complex
   H2O + PAS_chr1-3_0236_M9_misf_G1 => D-Mannose + PAS_chr1-3_0236_M9_misf_G2  (endoplasmic reticulum)

16470. PAS_chr1-3_0236_M9_ERNG_FL_NG_Htm1p_Pdi1P complex ER demanosylation
   H2O + PAS_chr1-3_0236_M9_misf_G2 => D-Mannose + PAS_chr1-3_0236_M9_misf_G3  (endoplasmic reticulum)

16471. PAS chr1-3 0236 M9 GPImisfoldII
   PAS_chr1-3_0236_M9_misf_G3 => PAS_chr1-3_0236_M9_misf_G4  (endoplasmic reticulum)

16472. PAS chr1-3 0236 M9 sec Ubc6p Ubc7p Hrd1p Hrd3p Der1p complex
   PAS_chr1-3_0236_M9_misf_G4 => PAS_chr1-3_0236_M9_misf_G5  (endoplasmic reticulum)

16473. PAS chr1-3 0236 M9 ERADM2 sec Ubc6p Ubc7p Doa10p complex
   PAS_chr1-3_0236_M9_misf_G4 => PAS_chr1-3_0236_M9_misf_G5  (endoplasmic reticulum)

16474. PAS chr1-3 0236 M9 cycle accumulation
   PAS_chr1-3_0236_M9_misf => PAS_chr1-3_0236_M9_misf2  (endoplasmic reticulum)

16475. PAS chr1-3 0236 M9 cycle accumulation sec acc kar2p complex
   50 ATP + 50 H2O + PAS_chr1-3_0236_M9_misf2 => 50 ADP + 50 Phosphate + 50 H+ + PAS_chr1-3_0236_M9_misfolding_acc  (endoplasmic reticulum)

16476. PAS_chr1-4_0010 folding into c
   PAS_chr1-4_0010_peptide => PAS_chr1-4_0010_folding  (cytoplasm)

16477. PAS_chr1-4_0010 Misfolding
   PAS_chr1-4_0010_folding => PAS_chr1-4_0010_misfolding  (cytoplasm)

16478. PAS_chr1-4_0010 Misfolding
   PAS_chr1-4_0010_misfolding => PAS_chr1-4_0010_subunit  (cytoplasm)

16479. r_PAS_chr1-4_0010_subunit_degradation
   871 H2O + 871 ATP + PAS_chr1-4_0010_subunit => 871 H+ + 871 Phosphate + 27 L-Glutamine + 50 L-Glutamate + 871 ADP + 15 L-Methionine + 56 L-Serine + 38 L-Alanine + 40 L-Aspartate + 15 Glycine + 34 L-Asparagine + 31 L-Arginine + 3 L-Tryptophan + 23 L-Phenylalanine + 43 L-Lysine + 20 L-Tyrosine + 35 L-Threonine + 9 L-Cysteine + 84 L-Leucine + 8 L-Histidine + 51 L-Valine + 31 L-Proline + 58 L-Isoleucine  (cytoplasm)

16480. PAS_chr1-4_0034 folding into c
   PAS_chr1-4_0034_peptide => PAS_chr1-4_0034_folding  (cytoplasm)

16481. PAS_chr1-4_0034 Misfolding
   PAS_chr1-4_0034_folding => PAS_chr1-4_0034_misfolding  (cytoplasm)

16482. PAS_chr1-4_0034 Misfolding
   PAS_chr1-4_0034_misfolding => PAS_chr1-4_0034_subunit  (cytoplasm)

16483. r_PAS_chr1-4_0034_subunit_degradation
   403 H2O + 403 ATP + PAS_chr1-4_0034_subunit => 403 H+ + 403 Phosphate + 12 L-Glutamine + 25 L-Glutamate + 403 ADP + 9 L-Methionine + 21 L-Serine + 12 L-Alanine + 16 L-Aspartate + 14 Glycine + 17 L-Asparagine + 16 L-Arginine + 3 L-Tryptophan + 17 L-Phenylalanine + 16 L-Lysine + 15 L-Tyrosine + 11 L-Threonine + 5 L-Cysteine + 28 L-Leucine + 9 L-Histidine + 20 L-Valine + 19 L-Proline + 26 L-Isoleucine  (cytoplasm)

16484. PAS_chr1-4_0113 folding into c
   PAS_chr1-4_0113_peptide => PAS_chr1-4_0113_folding  (cytoplasm)

16485. PAS_chr1-4_0113 Misfolding
   PAS_chr1-4_0113_folding => PAS_chr1-4_0113_misfolding  (cytoplasm)

16486. PAS_chr1-4_0113 Misfolding
   PAS_chr1-4_0113_misfolding => PAS_chr1-4_0113_subunit  (cytoplasm)

16487. r_PAS_chr1-4_0113_subunit_degradation
   456 H2O + 456 ATP + PAS_chr1-4_0113_subunit => 456 H+ + 456 Phosphate + 17 L-Glutamine + 26 L-Glutamate + 456 ADP + 13 L-Methionine + 43 L-Serine + 39 L-Alanine + 22 L-Aspartate + 36 Glycine + 19 L-Asparagine + 5 L-Arginine + 7 L-Phenylalanine + 29 L-Lysine + 9 L-Tyrosine + 14 L-Threonine + L-Cysteine + 30 L-Leucine + 2 L-Histidine + 15 L-Valine + 13 L-Proline + 12 L-Isoleucine  (cytoplasm)

16488. PAS_chr1-4_0134 folding into c
   PAS_chr1-4_0134_peptide => PAS_chr1-4_0134_folding  (cytoplasm)

16489. PAS_chr1-4_0134 Misfolding
   PAS_chr1-4_0134_folding => PAS_chr1-4_0134_misfolding  (cytoplasm)

16490. PAS_chr1-4_0134 Misfolding
   PAS_chr1-4_0134_misfolding => PAS_chr1-4_0134_subunit  (cytoplasm)

16491. r_PAS_chr1-4_0134_subunit_degradation
   737 H2O + 737 ATP + PAS_chr1-4_0134_subunit => 737 H+ + 737 Phosphate + 29 L-Glutamine + 38 L-Glutamate + 737 ADP + 7 L-Methionine + 45 L-Serine + 34 L-Alanine + 42 L-Aspartate + 19 Glycine + 34 L-Asparagine + 32 L-Arginine + 4 L-Tryptophan + 18 L-Phenylalanine + 46 L-Lysine + 24 L-Tyrosine + 22 L-Threonine + 2 L-Cysteine + 63 L-Leucine + 17 L-Histidine + 36 L-Valine + 16 L-Proline + 40 L-Isoleucine  (cytoplasm)

16492. PAS_chr1-4_0158 folding into c
   PAS_chr1-4_0158_peptide => PAS_chr1-4_0158_folding  (cytoplasm)

16493. PAS_chr1-4_0158 Misfolding
   PAS_chr1-4_0158_folding => PAS_chr1-4_0158_misfolding  (cytoplasm)

16494. PAS_chr1-4_0158 Misfolding
   PAS_chr1-4_0158_misfolding => PAS_chr1-4_0158_subunit  (cytoplasm)

16495. r_PAS_chr1-4_0158_subunit_degradation
   282 H2O + 282 ATP + PAS_chr1-4_0158_subunit => 282 H+ + 282 Phosphate + 6 L-Glutamine + 33 L-Glutamate + 282 ADP + 2 L-Methionine + 16 L-Serine + 15 L-Alanine + 26 L-Aspartate + 9 Glycine + 7 L-Asparagine + 7 L-Arginine + 2 L-Tryptophan + 13 L-Phenylalanine + 27 L-Lysine + 3 L-Tyrosine + 9 L-Threonine + 16 L-Leucine + 3 L-Histidine + 10 L-Valine + 8 L-Proline + 6 L-Isoleucine  (cytoplasm)

16496. PAS_chr1-4_0210 folding into c
   PAS_chr1-4_0210_peptide => PAS_chr1-4_0210_folding  (cytoplasm)

16497. PAS_chr1-4_0210 Misfolding
   PAS_chr1-4_0210_folding => PAS_chr1-4_0210_misfolding  (cytoplasm)

16498. PAS_chr1-4_0210 Misfolding
   PAS_chr1-4_0210_misfolding => PAS_chr1-4_0210_subunit  (cytoplasm)

16499. r_PAS_chr1-4_0210_subunit_degradation
   812 H2O + 812 ATP + PAS_chr1-4_0210_subunit => 812 H+ + 812 Phosphate + 19 L-Glutamine + 48 L-Glutamate + 812 ADP + 6 L-Methionine + 55 L-Serine + 32 L-Alanine + 41 L-Aspartate + 24 Glycine + 37 L-Asparagine + 33 L-Arginine + L-Tryptophan + 18 L-Phenylalanine + 65 L-Lysine + 28 L-Tyrosine + 33 L-Threonine + 2 L-Cysteine + 87 L-Leucine + 9 L-Histidine + 29 L-Valine + 20 L-Proline + 39 L-Isoleucine  (cytoplasm)

16500. PAS_chr1-4_0231 folding into c
   PAS_chr1-4_0231_peptide => PAS_chr1-4_0231_folding  (cytoplasm)

16501. PAS_chr1-4_0231 Misfolding
   PAS_chr1-4_0231_folding => PAS_chr1-4_0231_misfolding  (cytoplasm)

16502. PAS_chr1-4_0231 Misfolding
   PAS_chr1-4_0231_misfolding => PAS_chr1-4_0231_subunit  (cytoplasm)

16503. r_PAS_chr1-4_0231_subunit_degradation
   1730 H2O + 1730 ATP + PAS_chr1-4_0231_subunit => 1730 H+ + 1730 Phosphate + 75 L-Glutamine + 56 L-Glutamate + 1730 ADP + 7 L-Methionine + 176 L-Serine + 119 L-Alanine + 58 L-Aspartate + 77 Glycine + 95 L-Asparagine + 48 L-Arginine + 20 L-Tryptophan + 50 L-Phenylalanine + 61 L-Lysine + 28 L-Tyrosine + 89 L-Threonine + 2 L-Cysteine + 114 L-Leucine + 20 L-Histidine + 68 L-Valine + 107 L-Proline + 62 L-Isoleucine  (cytoplasm)

16504. PAS_chr1-4_0317 folding into c
   PAS_chr1-4_0317_peptide => PAS_chr1-4_0317_folding  (cytoplasm)

16505. PAS_chr1-4_0317 Misfolding
   PAS_chr1-4_0317_folding => PAS_chr1-4_0317_misfolding  (cytoplasm)

16506. PAS_chr1-4_0317 Misfolding
   PAS_chr1-4_0317_misfolding => PAS_chr1-4_0317_subunit  (cytoplasm)

16507. r_PAS_chr1-4_0317_subunit_degradation
   247 H2O + 247 ATP + PAS_chr1-4_0317_subunit => 247 H+ + 247 Phosphate + 9 L-Glutamine + 14 L-Glutamate + 247 ADP + 3 L-Methionine + 14 L-Serine + 10 L-Alanine + 15 L-Aspartate + 9 Glycine + 11 L-Asparagine + 6 L-Arginine + 10 L-Phenylalanine + 13 L-Lysine + 6 L-Tyrosine + 10 L-Threonine + L-Cysteine + 17 L-Leucine + 2 L-Histidine + 22 L-Valine + 6 L-Proline + 13 L-Isoleucine  (cytoplasm)

16508. PAS_chr1-4_0334 folding into c
   PAS_chr1-4_0334_peptide => PAS_chr1-4_0334_folding  (cytoplasm)

16509. PAS_chr1-4_0334 Misfolding
   PAS_chr1-4_0334_folding => PAS_chr1-4_0334_misfolding  (cytoplasm)

16510. PAS_chr1-4_0334 Misfolding
   PAS_chr1-4_0334_misfolding => PAS_chr1-4_0334_subunit  (cytoplasm)

16511. r_PAS_chr1-4_0334_subunit_degradation
   994 H2O + 994 ATP + PAS_chr1-4_0334_subunit => 994 H+ + 994 Phosphate + 34 L-Glutamine + 52 L-Glutamate + 994 ADP + 12 L-Methionine + 80 L-Serine + 21 L-Alanine + 42 L-Aspartate + 30 Glycine + 60 L-Asparagine + 25 L-Arginine + 3 L-Tryptophan + 33 L-Phenylalanine + 46 L-Lysine + 27 L-Tyrosine + 49 L-Threonine + 4 L-Cysteine + 108 L-Leucine + 12 L-Histidine + 47 L-Valine + 17 L-Proline + 64 L-Isoleucine  (cytoplasm)

16512. PAS_chr1-4_0432 folding into c
   PAS_chr1-4_0432_peptide => PAS_chr1-4_0432_folding  (cytoplasm)

16513. PAS_chr1-4_0432 Misfolding
   PAS_chr1-4_0432_folding => PAS_chr1-4_0432_misfolding  (cytoplasm)

16514. PAS_chr1-4_0432 Misfolding
   PAS_chr1-4_0432_misfolding => PAS_chr1-4_0432_subunit  (cytoplasm)

16515. r_PAS_chr1-4_0432_subunit_degradation
   1991 H2O + 1991 ATP + PAS_chr1-4_0432_subunit => 1991 H+ + 1991 Phosphate + 68 L-Glutamine + 100 L-Glutamate + 1991 ADP + 29 L-Methionine + 149 L-Serine + 81 L-Alanine + 99 L-Aspartate + 65 Glycine + 74 L-Asparagine + 49 L-Arginine + 10 L-Tryptophan + 69 L-Phenylalanine + 100 L-Lysine + 34 L-Tyrosine + 97 L-Threonine + 23 L-Cysteine + 189 L-Leucine + 36 L-Histidine + 90 L-Valine + 54 L-Proline + 117 L-Isoleucine  (cytoplasm)

16516. PAS_chr1-4_0452 folding into c
   PAS_chr1-4_0452_peptide => PAS_chr1-4_0452_folding  (cytoplasm)

16517. PAS_chr1-4_0452 Misfolding
   PAS_chr1-4_0452_folding => PAS_chr1-4_0452_misfolding  (cytoplasm)

16518. PAS_chr1-4_0452 Misfolding
   PAS_chr1-4_0452_misfolding => PAS_chr1-4_0452_subunit  (cytoplasm)

16519. r_PAS_chr1-4_0452_subunit_degradation
   1027 H2O + 1027 ATP + PAS_chr1-4_0452_subunit => 1027 H+ + 1027 Phosphate + 45 L-Glutamine + 83 L-Glutamate + 1027 ADP + 11 L-Methionine + 58 L-Serine + 40 L-Alanine + 58 L-Aspartate + 24 Glycine + 31 L-Asparagine + 32 L-Arginine + 7 L-Tryptophan + 49 L-Phenylalanine + 60 L-Lysine + 23 L-Tyrosine + 36 L-Threonine + 9 L-Cysteine + 86 L-Leucine + 13 L-Histidine + 44 L-Valine + 15 L-Proline + 67 L-Isoleucine  (cytoplasm)

16520. PAS_chr1-4_0546 folding into c
   PAS_chr1-4_0546_peptide => PAS_chr1-4_0546_folding  (cytoplasm)

16521. PAS_chr1-4_0546 Misfolding
   PAS_chr1-4_0546_folding => PAS_chr1-4_0546_misfolding  (cytoplasm)

16522. PAS_chr1-4_0546 Misfolding
   PAS_chr1-4_0546_misfolding => PAS_chr1-4_0546_subunit  (cytoplasm)

16523. r_PAS_chr1-4_0546_subunit_degradation
   2152 H2O + 2152 ATP + PAS_chr1-4_0546_subunit => 2152 H+ + 2152 Phosphate + 81 L-Glutamine + 127 L-Glutamate + 2152 ADP + 17 L-Methionine + 101 L-Serine + 124 L-Alanine + 102 L-Aspartate + 75 Glycine + 101 L-Asparagine + 56 L-Arginine + 15 L-Tryptophan + 72 L-Phenylalanine + 109 L-Lysine + 69 L-Tyrosine + 75 L-Threonine + 18 L-Cysteine + 192 L-Leucine + 28 L-Histidine + 110 L-Valine + 62 L-Proline + 123 L-Isoleucine  (cytoplasm)

16524. PAS_chr1-4_0550 folding into c
   PAS_chr1-4_0550_peptide => PAS_chr1-4_0550_folding  (cytoplasm)

16525. PAS_chr1-4_0550 Misfolding
   PAS_chr1-4_0550_folding => PAS_chr1-4_0550_misfolding  (cytoplasm)

16526. PAS_chr1-4_0550 Misfolding
   PAS_chr1-4_0550_misfolding => PAS_chr1-4_0550_subunit  (cytoplasm)

16527. r_PAS_chr1-4_0550_subunit_degradation
   644 H2O + 644 ATP + PAS_chr1-4_0550_subunit => 644 H+ + 644 Phosphate + 24 L-Glutamine + 32 L-Glutamate + 644 ADP + 9 L-Methionine + 36 L-Serine + 19 L-Alanine + 42 L-Aspartate + 20 Glycine + 36 L-Asparagine + 27 L-Arginine + 4 L-Tryptophan + 16 L-Phenylalanine + 42 L-Lysine + 10 L-Tyrosine + 35 L-Threonine + 2 L-Cysteine + 42 L-Leucine + 18 L-Histidine + 23 L-Valine + 30 L-Proline + 30 L-Isoleucine  (cytoplasm)

16528. PAS_chr1-4_0629_Post_translation_PSTA_sec_RAC_complex
   PAS_chr1-4_0629_peptide => PAS_chr1-4_0629_translocate_1  (cytoplasm)

16529. PAS_chr1-4_0629_Post_translation_PSTA_sec_Ssa1_Ydj1_Snl1_complex
   H2O + ATP + PAS_chr1-4_0629_translocate_1 => H+ + Phosphate + ADP + PAS_chr1-4_0629_translocate_2  (cytoplasm)

16530. PAS_chr1-4_0629_Post_translation_PSTA_sec_SEC61SEC63C_complex
   PAS_chr1-4_0629_translocate_2 => PAS_chr1-4_0629_translocate_3  (cytoplasm)

16531. PAS_chr1-4_0629_OG_EROG_Pmt2p_Pmt5p_Pmt1p_Pmt6p_Pmt4p_complex ER O-glycosylation
   Dolichyl phosphate D-mannose + PAS_chr1-4_0629 => Dolichyl phosphate + PAS_chr1-4_0629_OG_M1  (endoplasmic reticulum)

16532. PAS_chr1-4_0629_OG_M1_ERNG_NG_OSTC_complex ER N-glycosylation
   2 (Glc)3(GlcNAc)2(Man)9(PP-Dol)1 + PAS_chr1-4_0629_OG_M1 => 2 Dolichyl phosphate + PAS_chr1-4_0629_OG_M1_G3M9  (endoplasmic reticulum)

16533. PAS_chr1-4_0629_OG_M1_ERNG_FLI_NG_Cwh41p_complex ER Glycan trimming I
   2 H2O + PAS_chr1-4_0629_OG_M1_G3M9 => 2 D-Glucose + PAS_chr1-4_0629_OG_M1_G2M9  (endoplasmic reticulum)

16534. PAS_chr1-4_0629_OG_M1_ERNG_FLII_NG_Rot2p_complex ER Glycan trimming II
   2 H2O + PAS_chr1-4_0629_OG_M1_G2M9 => 2 D-Glucose + PAS_chr1-4_0629_OG_M1_G1M9  (endoplasmic reticulum)

16535. PAS_chr1-4_0629_OG_M1_ERNG_FLIII_NG_Rot2p_complex ER Glycan trimming III
   2 H2O + PAS_chr1-4_0629_OG_M1_G1M9 => 2 D-Glucose + PAS_chr1-4_0629_OG_M1_M9  (endoplasmic reticulum)

16536. PAS_chr1-4_0629_OG_M1_ERNG_FLIV_NG_Mns1p_complex ER demanosylation I
   2 H2O + PAS_chr1-4_0629_OG_M1_M9 => 2 D-Mannose + PAS_chr1-4_0629_OG_M1_M8  (endoplasmic reticulum)

16537. PAS_chr1-4_0629_OG_M1_M8_COPII_TransM_ERGL1B_sec_Sec12p_Sar1p_Sec23p_Sec24p_Bet1p_Bos1p_complex Pre budding complex forming for soluble proteins
   H2O + GTP + PAS_chr1-4_0629_OG_M1_M8 => Phosphate + H+ + GDP + PAS_chr1-4_0629_OG_M1_M8_COP_coated  (endoplasmic reticulum)

16538. PAS_chr1-4_0629_OG_M1_M8_COPII_TransM_ERGL1B_sec_Sec12p_Sar1p_Shl23p_Lst1p_Bet1p_Bos1p_complex Pre budding complex forming for soluble proteins
   H2O + GTP + PAS_chr1-4_0629_OG_M1_M8 => Phosphate + H+ + GDP + PAS_chr1-4_0629_OG_M1_M8_COP_coated  (endoplasmic reticulum)

16539. PAS chr1-4 0629 OG M1 M9 ERAD misfold sec Kar2p complex
   12 ATP + 12 H2O + PAS_chr1-4_0629_OG_M1_M9 => 12 ADP + 12 Phosphate + 12 H+ + PAS_chr1-4_0629_OG_M1_M9_misf  (endoplasmic reticulum)

16540. PAS chr1-4 0629 OG M1 M9 ERAD2B
   PAS_chr1-4_0629_OG_M1_M9_misf => PAS_chr1-4_0629_OG_M1_M9_misf_G1  (endoplasmic reticulum)

16541. PAS_chr1-4_0629_OG_M1_M9_ER demanosylation_s_ERAD3A_sec_Mns1p_complex
   2 H2O + PAS_chr1-4_0629_OG_M1_M9_misf_G1 => 2 D-Mannose + PAS_chr1-4_0629_OG_M1_M9_misf_G2  (endoplasmic reticulum)

16542. PAS_chr1-4_0629_OG_M1_M9_ERNG_FL_NG_Htm1p_Pdi1P complex ER demanosylation
   2 H2O + PAS_chr1-4_0629_OG_M1_M9_misf_G2 => 2 D-Mannose + PAS_chr1-4_0629_OG_M1_M9_misf_G3  (endoplasmic reticulum)

16543. PAS chr1-4 0629 OG M1 M9 GPImisfoldII
   PAS_chr1-4_0629_OG_M1_M9_misf_G3 => PAS_chr1-4_0629_OG_M1_M9_misf_G4  (endoplasmic reticulum)

16544. PAS chr1-4 0629 OG M1 M9 sec Ubc6p Ubc7p Hrd1p Hrd3p Der1p complex
   PAS_chr1-4_0629_OG_M1_M9_misf_G4 => PAS_chr1-4_0629_OG_M1_M9_misf_G5  (endoplasmic reticulum)

16545. PAS chr1-4 0629 OG M1 M9 ERADM2 sec Ubc6p Ubc7p Doa10p complex
   PAS_chr1-4_0629_OG_M1_M9_misf_G4 => PAS_chr1-4_0629_OG_M1_M9_misf_G5  (endoplasmic reticulum)

16546. PAS chr1-4 0629 OG M1 M9 cycle accumulation
   PAS_chr1-4_0629_OG_M1_M9_misf => PAS_chr1-4_0629_OG_M1_M9_misf2  (endoplasmic reticulum)

16547. PAS chr1-4 0629 OG M1 M9 cycle accumulation sec acc kar2p complex
   120 ATP + 120 H2O + PAS_chr1-4_0629_OG_M1_M9_misf2 => 120 ADP + 120 Phosphate + 120 H+ + PAS_chr1-4_0629_OG_M1_M9_misfolding_acc  (endoplasmic reticulum)

16548. PAS_chr2-1_0076 folding into c
   PAS_chr2-1_0076_peptide => PAS_chr2-1_0076_folding  (cytoplasm)

16549. PAS_chr2-1_0076 Misfolding
   PAS_chr2-1_0076_folding => PAS_chr2-1_0076_misfolding  (cytoplasm)

16550. PAS_chr2-1_0076 Misfolding
   PAS_chr2-1_0076_misfolding => PAS_chr2-1_0076_subunit  (cytoplasm)

16551. r_PAS_chr2-1_0076_subunit_degradation
   245 H2O + 245 ATP + PAS_chr2-1_0076_subunit => 245 H+ + 245 Phosphate + 9 L-Glutamine + 11 L-Glutamate + 245 ADP + 4 L-Methionine + 26 L-Serine + 10 L-Alanine + 13 L-Aspartate + 6 Glycine + 7 L-Asparagine + 6 L-Arginine + 2 L-Tryptophan + 3 L-Phenylalanine + 21 L-Lysine + 4 L-Tyrosine + 7 L-Threonine + 19 L-Leucine + L-Histidine + 20 L-Valine + 11 L-Proline + 10 L-Isoleucine  (cytoplasm)

16552. PAS_chr2-1_0282 folding into c
   PAS_chr2-1_0282_peptide => PAS_chr2-1_0282_folding  (cytoplasm)

16553. PAS_chr2-1_0282 Misfolding
   PAS_chr2-1_0282_folding => PAS_chr2-1_0282_misfolding  (cytoplasm)

16554. PAS_chr2-1_0282 Misfolding
   PAS_chr2-1_0282_misfolding => PAS_chr2-1_0282_subunit  (cytoplasm)

16555. r_PAS_chr2-1_0282_subunit_degradation
   579 H2O + 579 ATP + PAS_chr2-1_0282_subunit => 579 H+ + 579 Phosphate + 16 L-Glutamine + 49 L-Glutamate + 579 ADP + 5 L-Methionine + 26 L-Serine + 50 L-Alanine + 34 L-Aspartate + 20 Glycine + 17 L-Asparagine + 26 L-Arginine + 5 L-Tryptophan + 23 L-Phenylalanine + 57 L-Lysine + 12 L-Tyrosine + 17 L-Threonine + 24 L-Leucine + 8 L-Histidine + 22 L-Valine + 18 L-Proline + 18 L-Isoleucine  (cytoplasm)

16556. PAS_chr2-1_0287_Post_translation_PSTA_sec_RAC_complex
   PAS_chr2-1_0287_peptide => PAS_chr2-1_0287_translocate_1  (cytoplasm)

16557. PAS_chr2-1_0287_Post_translation_PSTA_sec_Ssa1_Ydj1_Snl1_complex
   H2O + ATP + PAS_chr2-1_0287_translocate_1 => H+ + Phosphate + ADP + PAS_chr2-1_0287_translocate_2  (cytoplasm)

16558. PAS_chr2-1_0287_Post_translation_PSTA_sec_SEC61SEC63C_complex
   PAS_chr2-1_0287_translocate_2 => PAS_chr2-1_0287_translocate_3  (cytoplasm)

16559. PAS_chr2-1_0287_OG_EROG_Pmt2p_Pmt5p_Pmt1p_Pmt6p_Pmt4p_complex ER O-glycosylation
   Dolichyl phosphate D-mannose + PAS_chr2-1_0287 => Dolichyl phosphate + PAS_chr2-1_0287_OG_M1  (endoplasmic reticulum)

16560. PAS_chr2-1_0287_OG_M1_ERNG_NG_OSTC_complex ER N-glycosylation
   (Glc)3(GlcNAc)2(Man)9(PP-Dol)1 + PAS_chr2-1_0287_OG_M1 => Dolichyl phosphate + PAS_chr2-1_0287_OG_M1_G3M9  (endoplasmic reticulum)

16561. PAS_chr2-1_0287_OG_M1_ERNG_FLI_NG_Cwh41p_complex ER Glycan trimming I
   H2O + PAS_chr2-1_0287_OG_M1_G3M9 => D-Glucose + PAS_chr2-1_0287_OG_M1_G2M9  (endoplasmic reticulum)

16562. PAS_chr2-1_0287_OG_M1_ERNG_FLII_NG_Rot2p_complex ER Glycan trimming II
   H2O + PAS_chr2-1_0287_OG_M1_G2M9 => D-Glucose + PAS_chr2-1_0287_OG_M1_G1M9  (endoplasmic reticulum)

16563. PAS_chr2-1_0287_OG_M1_ERNG_FLIII_NG_Rot2p_complex ER Glycan trimming III
   H2O + PAS_chr2-1_0287_OG_M1_G1M9 => D-Glucose + PAS_chr2-1_0287_OG_M1_M9  (endoplasmic reticulum)

16564. PAS_chr2-1_0287_OG_M1_ERNG_FLIV_NG_Mns1p_complex ER demanosylation I
   H2O + PAS_chr2-1_0287_OG_M1_M9 => D-Mannose + PAS_chr2-1_0287_OG_M1_M8  (endoplasmic reticulum)

16565. PAS_chr2-1_0287_OG_M1_M8_COPII_TransM_ERGL1B_sec_Sec12p_Sar1p_Sec23p_Sec24p_Bet1p_Bos1p_complex Pre budding complex forming for soluble proteins
   H2O + GTP + PAS_chr2-1_0287_OG_M1_M8 => Phosphate + H+ + GDP + PAS_chr2-1_0287_OG_M1_M8_COP_coated  (endoplasmic reticulum)

16566. PAS_chr2-1_0287_OG_M1_M8_COPII_TransM_ERGL1B_sec_Sec12p_Sar1p_Shl23p_Lst1p_Bet1p_Bos1p_complex Pre budding complex forming for soluble proteins
   H2O + GTP + PAS_chr2-1_0287_OG_M1_M8 => Phosphate + H+ + GDP + PAS_chr2-1_0287_OG_M1_M8_COP_coated  (endoplasmic reticulum)

16567. PAS chr2-1 0287 OG M1 M9 ERAD misfold sec Kar2p complex
   8 ATP + 8 H2O + PAS_chr2-1_0287_OG_M1_M9 => 8 ADP + 8 Phosphate + 8 H+ + PAS_chr2-1_0287_OG_M1_M9_misf  (endoplasmic reticulum)

16568. PAS chr2-1 0287 OG M1 M9 ERAD2B
   PAS_chr2-1_0287_OG_M1_M9_misf => PAS_chr2-1_0287_OG_M1_M9_misf_G1  (endoplasmic reticulum)

16569. PAS_chr2-1_0287_OG_M1_M9_ER demanosylation_s_ERAD3A_sec_Mns1p_complex
   H2O + PAS_chr2-1_0287_OG_M1_M9_misf_G1 => D-Mannose + PAS_chr2-1_0287_OG_M1_M9_misf_G2  (endoplasmic reticulum)

16570. PAS_chr2-1_0287_OG_M1_M9_ERNG_FL_NG_Htm1p_Pdi1P complex ER demanosylation
   H2O + PAS_chr2-1_0287_OG_M1_M9_misf_G2 => D-Mannose + PAS_chr2-1_0287_OG_M1_M9_misf_G3  (endoplasmic reticulum)

16571. PAS chr2-1 0287 OG M1 M9 GPImisfoldII
   PAS_chr2-1_0287_OG_M1_M9_misf_G3 => PAS_chr2-1_0287_OG_M1_M9_misf_G4  (endoplasmic reticulum)

16572. PAS chr2-1 0287 OG M1 M9 sec Ubc6p Ubc7p Hrd1p Hrd3p Der1p complex
   PAS_chr2-1_0287_OG_M1_M9_misf_G4 => PAS_chr2-1_0287_OG_M1_M9_misf_G5  (endoplasmic reticulum)

16573. PAS chr2-1 0287 OG M1 M9 ERADM2 sec Ubc6p Ubc7p Doa10p complex
   PAS_chr2-1_0287_OG_M1_M9_misf_G4 => PAS_chr2-1_0287_OG_M1_M9_misf_G5  (endoplasmic reticulum)

16574. PAS chr2-1 0287 OG M1 M9 cycle accumulation
   PAS_chr2-1_0287_OG_M1_M9_misf => PAS_chr2-1_0287_OG_M1_M9_misf2  (endoplasmic reticulum)

16575. PAS chr2-1 0287 OG M1 M9 cycle accumulation sec acc kar2p complex
   80 ATP + 80 H2O + PAS_chr2-1_0287_OG_M1_M9_misf2 => 80 ADP + 80 Phosphate + 80 H+ + PAS_chr2-1_0287_OG_M1_M9_misfolding_acc  (endoplasmic reticulum)

16576. PAS_chr2-1_0297 folding into c
   PAS_chr2-1_0297_peptide => PAS_chr2-1_0297_folding  (cytoplasm)

16577. PAS_chr2-1_0297 Misfolding
   PAS_chr2-1_0297_folding => PAS_chr2-1_0297_misfolding  (cytoplasm)

16578. PAS_chr2-1_0297 Misfolding
   PAS_chr2-1_0297_misfolding => PAS_chr2-1_0297_subunit  (cytoplasm)

16579. r_PAS_chr2-1_0297_subunit_degradation
   1047 H2O + 1047 ATP + PAS_chr2-1_0297_subunit => 1047 H+ + 1047 Phosphate + 33 L-Glutamine + 65 L-Glutamate + 1047 ADP + 18 L-Methionine + 75 L-Serine + 20 L-Alanine + 51 L-Aspartate + 19 Glycine + 53 L-Asparagine + 33 L-Arginine + 5 L-Tryptophan + 42 L-Phenylalanine + 67 L-Lysine + 28 L-Tyrosine + 40 L-Threonine + 10 L-Cysteine + 91 L-Leucine + 14 L-Histidine + 35 L-Valine + 22 L-Proline + 86 L-Isoleucine  (cytoplasm)

16580. PAS_chr2-1_0379_Post_translation_PSTA_sec_RAC_complex
   PAS_chr2-1_0379_peptide => PAS_chr2-1_0379_translocate_1  (cytoplasm)

16581. PAS_chr2-1_0379_Post_translation_PSTA_sec_Ssa1_Ydj1_Snl1_complex
   H2O + ATP + PAS_chr2-1_0379_translocate_1 => H+ + Phosphate + ADP + PAS_chr2-1_0379_translocate_2  (cytoplasm)

16582. PAS_chr2-1_0379_Post_translation_PSTA_sec_SEC61SEC63C_complex
   PAS_chr2-1_0379_translocate_2 => PAS_chr2-1_0379_translocate_3  (cytoplasm)

16583. PAS_chr2-1_0379_ERNG_NG_OSTC_complex ER N-glycosylation
   2 (Glc)3(GlcNAc)2(Man)9(PP-Dol)1 + PAS_chr2-1_0379 => 2 Dolichyl phosphate + PAS_chr2-1_0379_G3M9  (endoplasmic reticulum)

16584. PAS_chr2-1_0379_ERNG_FLI_NG_Cwh41p_complex ER Glycan trimming I
   2 H2O + PAS_chr2-1_0379_G3M9 => 2 D-Glucose + PAS_chr2-1_0379_G2M9  (endoplasmic reticulum)

16585. PAS_chr2-1_0379_ERNG_FLII_NG_Rot2p_complex ER Glycan trimming II
   2 H2O + PAS_chr2-1_0379_G2M9 => 2 D-Glucose + PAS_chr2-1_0379_G1M9  (endoplasmic reticulum)

16586. PAS_chr2-1_0379_ERNG_FLIII_NG_Rot2p_complex ER Glycan trimming III
   2 H2O + PAS_chr2-1_0379_G1M9 => 2 D-Glucose + PAS_chr2-1_0379_M9  (endoplasmic reticulum)

16587. PAS_chr2-1_0379_ERNG_FLIV_NG_Mns1p_complex ER demanosylation I
   2 H2O + PAS_chr2-1_0379_M9 => 2 D-Mannose + PAS_chr2-1_0379_M8  (endoplasmic reticulum)

16588. PAS_chr2-1_0379_M8_s_COPII_normal_ERGL1A_sec_Sec12p_Sar1p_Sec23p_Sec24p_Erv29p_Bet1p_Bos1p_complex Pre budding complex forming for soluble proteins
   H2O + GTP + PAS_chr2-1_0379_M8 => Phosphate + H+ + GDP + PAS_chr2-1_0379_M8_COP_coated  (endoplasmic reticulum)

16589. PAS_chr2-1_0379_M8_s_COPII_normal_ERGL1A_sec_Sec12p_Sar1p_Shl23p_Lst1p_Erv29p_Bet1p_Bos1p_complex Pre budding complex forming for soluble proteins
   H2O + GTP + PAS_chr2-1_0379_M8 => Phosphate + H+ + GDP + PAS_chr2-1_0379_M8_COP_coated  (endoplasmic reticulum)

16590. PAS chr2-1 0379 M9 ERAD misfold sec Kar2p complex
   14 ATP + 14 H2O + PAS_chr2-1_0379_M9 => 14 ADP + 14 Phosphate + 14 H+ + PAS_chr2-1_0379_M9_misf  (endoplasmic reticulum)